Gut microbiome atlas model msp_0008: Styrene degradation
Organism: Bacteroides intestinalis (metagenomic species pangenome msp_0008)
3 reactions.
The model file names no subsystems; reactions are grouped by the subsystem or pathway that their identifiers have in BiGG, VMH, KEGG or MetaCyc, so a group may be only a fragment of its pathway.

1. 2-Hydroxy-6-oxoocta-2,4,7-trienoate formylhydrolase (rxn03663), EC 3.7.1.9
   H2O + 2-Hydroxy-6-oxoocta-2,4,7-trienoate -> H+ + Acrylate + Oxopent-4-enoate  (cytosol)

2. AMID5 (rxn03839), EC 3.5.1.4
   H2O + Acrylamide -> NH3 + Acrylate  (cytosol)

3. phenylacetonitrile aminohydrolase (rxn07645), EC 3.5.5.1
   NH3 + PACT -> 2 H2O + H+ + Benzyl cyanide  (cytosol)